A KEGG organism pathway
Organism: Enterobacter sp. DSM 30060 (Prokaryotes > Bacteria > Enterobacteria > Enterobacter) (part 2 of 2)
Derived from the reference map by orthology, which does not show that the pathway is active here.

Reaction sequence 9:
Step 11: Dihydropteroate => Dihydrofolate. ATP + Dihydropteroate + L-Glutamate <=> ADP + Orthophosphate + Dihydrofolate (R02237, EC 6.3.2.12, 6.3.2.17). Catalysed by dihydrofolate synthase / folylpolyglutamate synthase: folC (HWQ15_01045).
Step 12: Dihydrofolate <=> Tetrahydrofolate. Tetrahydrofolate + NAD+ <=> Dihydrofolate + NADH + H+ (R00936, EC 1.5.1.3). Catalysed by dihydrofolate reductase: folA (HWQ15_11885). Alternatively: Tetrahydrofolate + NADP+ <=> Dihydrofolate + NADPH + H+ (R00939, EC 1.5.1.3). Catalysed by dihydrofolate reductase: folA.

Reaction sequence 10:
Step 1: L-Aspartate => Iminoaspartate. L-Aspartate + Oxygen <=> Iminoaspartate + Hydrogen peroxide (R00481, EC 1.4.3.16). Catalysed by L-aspartate oxidase: nadB (HWQ15_02300). Alternatively: L-Aspartate + NAD+ <=> Iminoaspartate + NADH + H+ (R07410, EC 1.4.1.21). Catalysed by aspartate dehydrogenase: HWQ15_04025. Alternatively: L-Aspartate + NADP+ <=> Iminoaspartate + NADPH + H+ (R07407, EC 1.4.1.21). Catalysed by aspartate dehydrogenase: HWQ15_04025.
Step 2: Iminoaspartate => Quinolinate. Quinolinate + 2 H2O + Orthophosphate <=> Iminoaspartate + Glycerone phosphate (R04292, EC 2.5.1.72). Catalysed by quinolinate synthase: nadA (HWQ15_14985).
Step 3: Quinolinate => Nicotinate D-ribonucleotide. Nicotinate D-ribonucleotide + Diphosphate + CO2 <=> Quinolinate + 5-Phospho-alpha-D-ribose 1-diphosphate (R03348, EC 2.4.2.19). Catalysed by nicotinate-nucleotide pyrophosphorylase (carboxylating): nadC (HWQ15_12175).
Step 4: Nicotinate D-ribonucleotide => Deamino-NAD+. ATP + Nicotinate D-ribonucleotide <=> Diphosphate + Deamino-NAD+ (R03005, EC 2.7.7.18). Catalysed by nicotinate-nucleotide adenylyltransferase: nadD (HWQ15_14570).
Step 5: Deamino-NAD+ => NAD+. ATP + Deamino-NAD+ + Ammonia <=> AMP + Diphosphate + NAD+ (R00189, EC 6.3.1.5). Catalysed by NAD+ synthase: nadE (HWQ15_17190).

Reaction sequence 11:
Step 1: D-Erythrose 4-phosphate <=> 4-Phospho-D-erythronate. D-Erythrose 4-phosphate + NAD+ + H2O <=> 4-Phospho-D-erythronate + NADH + H+ (R01825, EC 1.2.1.72). Catalysed by D-erythrose 4-phosphate dehydrogenase: epd (HWQ15_04000).
Step 2: 4-Phospho-D-erythronate <=> 2-Oxo-3-hydroxy-4-phosphobutanoate. 4-Phospho-D-erythronate + NAD+ <=> 2-Oxo-3-hydroxy-4-phosphobutanoate + NADH + H+ (R04210, EC 1.1.1.290). Catalysed by erythronate-4-phosphate dehydrogenase: pdxB (HWQ15_01070).
Step 3: 2-Oxo-3-hydroxy-4-phosphobutanoate <=> O-Phospho-4-hydroxy-L-threonine. O-Phospho-4-hydroxy-L-threonine + 2-Oxoglutarate <=> 2-Oxo-3-hydroxy-4-phosphobutanoate + L-Glutamate (R05085, EC 2.6.1.52). Catalysed by phosphoserine aminotransferase: serC (HWQ15_15925).
Step 4: O-Phospho-4-hydroxy-L-threonine => 2-Amino-3-oxo-4-phosphonooxybutyrate. O-Phospho-4-hydroxy-L-threonine + NAD+ <=> 2-Amino-3-oxo-4-phosphonooxybutyrate + NADH + H+ (R05681, EC 1.1.1.262). Catalysed by 4-hydroxythreonine-4-phosphate dehydrogenase: pdxA (HWQ15_11905).
Step 5: 2-Amino-3-oxo-4-phosphonooxybutyrate => 3-Amino-2-oxopropyl phosphate. 2-Amino-3-oxo-4-phosphonooxybutyrate <=> 3-Amino-2-oxopropyl phosphate + CO2 (R07406, EC 1.1.1.262). Catalysed by 4-hydroxythreonine-4-phosphate dehydrogenase: pdxA.
Step 6: 3-Amino-2-oxopropyl phosphate => Pyridoxine phosphate. 3-Amino-2-oxopropyl phosphate + 1-Deoxy-D-xylulose 5-phosphate <=> Pyridoxine phosphate + Orthophosphate + 2 H2O (R05838, EC 2.6.99.2). Catalysed by pyridoxine 5-phosphate synthase: pdxJ (HWQ15_02250).
Step 7: Pyridoxine phosphate => Pyridoxal phosphate. Pyridoxine phosphate + Oxygen <=> Hydrogen peroxide + Pyridoxal phosphate (R00278, EC 1.4.3.5). Catalysed by pyridoxamine 5'-phosphate oxidase: pdxH (HWQ15_17900).

Reaction sequence 12:
Step 1: L-Glutamine => Carbamoyl phosphate. 2 ATP + L-Glutamine + HCO3- + H2O <=> 2 ADP + Orthophosphate + L-Glutamate + Carbamoyl phosphate (R00575, EC 6.3.5.5). Catalysed by carbamoyl-phosphate synthase large subunit: carB (HWQ15_11860); carbamoyl-phosphate synthase small subunit: carA (HWQ15_11855).
Step 2: Carbamoyl phosphate => N-Carbamoyl-L-aspartate. Carbamoyl phosphate + L-Aspartate <=> Orthophosphate + N-Carbamoyl-L-aspartate (R01397, EC 2.1.3.2). Catalysed by aspartate carbamoyltransferase catalytic subunit: pyrB (HWQ15_10985); aspartate carbamoyltransferase regulatory subunit: pyrI (HWQ15_10980).
Step 3: N-Carbamoyl-L-aspartate => (S)-Dihydroorotate. (S)-Dihydroorotate + H2O <=> N-Carbamoyl-L-aspartate (R01993, EC 3.5.2.3). Catalysed by dihydroorotase: HWQ15_10910, pyrC (HWQ15_16565).
Step 4: (S)-Dihydroorotate => Orotate. (S)-Dihydroorotate + Quinone <=> Orotate + Hydroquinone (R01868, EC 1.3.5.2). Catalysed by dihydroorotate dehydrogenase: pyrD (HWQ15_16075).
Step 5: Orotate + 5-Phospho-alpha-D-ribose 1-diphosphate => Orotidine 5'-phosphate. Orotidine 5'-phosphate + Diphosphate <=> Orotate + 5-Phospho-alpha-D-ribose 1-diphosphate (R01870, EC 2.4.2.10). Catalysed by orotate phosphoribosyltransferase: pyrE (HWQ15_08945).
Step 6: Orotidine 5'-phosphate => UMP. Orotidine 5'-phosphate <=> UMP + CO2 (R00965, EC 4.1.1.23). Catalysed by orotidine-5'-phosphate decarboxylase: pyrF (HWQ15_20830).

Reaction sequence 13:
Step 1: UMP <=> UDP. ATP + UMP <=> ADP + UDP (R00158, EC 2.7.4.22). Catalysed by uridylate kinase: pyrH (HWQ15_12490).
Step 2: UDP <=> UTP. ATP + UDP <=> ADP + UTP (R00156, EC 2.7.4.6). Catalysed by nucleoside-diphosphate kinase: ndk (HWQ15_02035).
Step 3: UTP => CTP. ATP + UTP + Ammonia <=> ADP + Orthophosphate + CTP (R00571, EC 6.3.4.2). Catalysed by CTP synthase: pyrG (HWQ15_03315). Alternatively: ATP + UTP + L-Glutamine + H2O <=> ADP + Orthophosphate + CTP + L-Glutamate (R00573, EC 6.3.4.2). Catalysed by CTP synthase: pyrG.
Step 4: CTP <=> CDP. ATP + CDP <=> ADP + CTP (R00570, EC 2.7.4.6). Catalysed by nucleoside-diphosphate kinase: ndk.

Reaction sequence 14:
Step 1: L-Valine <=> 3-Methyl-2-oxobutanoic acid. L-Valine + 2-Oxoglutarate <=> 3-Methyl-2-oxobutanoic acid + L-Glutamate (R01214, EC 2.6.1.42). Catalysed by branched-chain amino acid aminotransferase: ilvE (HWQ15_07370).
Step 2: 3-Methyl-2-oxobutanoic acid => 2-Dehydropantoate. 5,10-Methylenetetrahydrofolate + 3-Methyl-2-oxobutanoic acid + H2O <=> Tetrahydrofolate + 2-Dehydropantoate (R01226, EC 2.1.2.11). Catalysed by 3-methyl-2-oxobutanoate hydroxymethyltransferase: panB (HWQ15_12350).
Step 3: 2-Dehydropantoate => (R)-Pantoate. (R)-Pantoate + NADP+ <=> 2-Dehydropantoate + NADPH + H+ (R02472, EC 1.1.1.169). Catalysed by 2-dehydropantoate 2-reductase: panE (HWQ15_13390), HWQ15_14075.
Step 4: New starting compound: L-Aspartate => beta-Alanine. L-Aspartate <=> beta-Alanine + CO2 (R00489, EC 4.1.1.11). Catalysed by aspartate 1-decarboxylase: panD (HWQ15_12340).
Step 5: (R)-Pantoate + beta-Alanine => Pantothenate. ATP + (R)-Pantoate + beta-Alanine <=> AMP + Diphosphate + Pantothenate (R02473, EC 6.3.2.1). Catalysed by pantoate--beta-alanine ligase: panC (HWQ15_12345).

Reaction sequence 15:
Step 1: Pantothenate => D-4'-Phosphopantothenate. ATP + Pantothenate <=> ADP + D-4'-Phosphopantothenate (R03018, EC 2.7.1.33). Catalysed by type I pantothenate kinase: coaA (HWQ15_09520).
Step 2: D-4'-Phosphopantothenate => (R)-4'-Phosphopantothenoyl-L-cysteine. CTP + D-4'-Phosphopantothenate + L-Cysteine <=> CMP + Diphosphate + (R)-4'-Phosphopantothenoyl-L-cysteine (R04231, EC 6.3.2.5). Catalysed by phosphopantothenoylcysteine decarboxylase / phosphopantothenate---cysteine ligase: coaBC (HWQ15_08960).
Step 3: (R)-4'-Phosphopantothenoyl-L-cysteine => Pantetheine 4'-phosphate. (R)-4'-Phosphopantothenoyl-L-cysteine <=> Pantetheine 4'-phosphate + CO2 (R03269, EC 4.1.1.36). Catalysed by phosphopantothenoylcysteine decarboxylase / phosphopantothenate---cysteine ligase: coaBC.
Step 4: Pantetheine 4'-phosphate => Dephospho-CoA. ATP + Pantetheine 4'-phosphate <=> Diphosphate + Dephospho-CoA (R03035, EC 2.7.7.3). Catalysed by pantetheine-phosphate adenylyltransferase: coaD (HWQ15_08985).
Step 5: Dephospho-CoA => CoA. ATP + Dephospho-CoA <=> ADP + CoA (R00130, EC 2.7.1.24). Catalysed by dephospho-CoA kinase: coaE (HWQ15_12150).

Reaction sequence 16:
Step 1: Pimeloyl-[acyl-carrier protein] => 8-Amino-7-oxononanoate. Pimeloyl-[acyl-carrier protein] + L-Alanine <=> 8-Amino-7-oxononanoate + Acyl-carrier protein + CO2 (R10124, EC 2.3.1.47). Catalysed by 8-amino-7-oxononanoate synthase: bioF (HWQ15_15120).
Step 2: New starting compound: Pimeloyl-CoA => 8-Amino-7-oxononanoate. Pimeloyl-CoA + L-Alanine <=> 8-Amino-7-oxononanoate + CoA + CO2 (R03210, EC 2.3.1.47). Catalysed by 8-amino-7-oxononanoate synthase: bioF.
Step 3: 8-Amino-7-oxononanoate => 7,8-Diaminononanoate. S-Adenosyl-L-methionine + 8-Amino-7-oxononanoate <=> S-Adenosyl-4-methylthio-2-oxobutanoate + 7,8-Diaminononanoate (R03231, EC 2.6.1.62). Catalysed by adenosylmethionine---8-amino-7-oxononanoate aminotransferase: bioA (HWQ15_15110).
Step 4: 7,8-Diaminononanoate => Dethiobiotin. ATP + 7,8-Diaminononanoate + CO2 <=> ADP + Orthophosphate + Dethiobiotin (R03182, EC 6.3.3.3). Catalysed by dethiobiotin synthetase: bioD (HWQ15_15130), bioD (HWQ15_18630).
Step 5: Dethiobiotin => Biotin. Dethiobiotin + Sulfur donor + 2 S-Adenosyl-L-methionine + 2 e- + 2 H+ <=> Biotin + 2 L-Methionine + 2 5'-Deoxyadenosine (R01078, EC 2.8.1.6). Catalysed by biotin synthase: bioB (HWQ15_15115).

Reaction sequence 17:
Step 1: GTP => (8S)-3',8-Cyclo-7,8-dihydroguanosine 5'-triphosphate. GTP + S-Adenosyl-L-methionine + Reduced acceptor <=> (8S)-3',8-Cyclo-7,8-dihydroguanosine 5'-triphosphate + 5'-Deoxyadenosine + L-Methionine + Acceptor (R09394, EC 4.1.99.22). Catalysed by GTP 3',8-cyclase: moaA (HWQ15_15150).
Step 2: (8S)-3',8-Cyclo-7,8-dihydroguanosine 5'-triphosphate => Precursor Z. (8S)-3',8-Cyclo-7,8-dihydroguanosine 5'-triphosphate + H2O <=> Precursor Z + Diphosphate (R11372, EC 4.6.1.17). Catalysed by cyclic pyranopterin monophosphate synthase: moaC (HWQ15_15160).
Step 3: Precursor Z => Molybdopterin. Precursor Z + 2 Thiocarboxy-[sulfur-carrier protein] <=> Molybdopterin + 2 Sulfur-carrier protein (R09395, EC 2.8.1.12). Catalysed by molybdopterin synthase catalytic subunit: moaE (HWQ15_15170).
Step 4: Molybdopterin => Adenylated molybdopterin. ATP + Molybdopterin <=> Diphosphate + Adenylated molybdopterin (R09726, EC 2.7.7.75). Catalysed by molybdopterin adenylyltransferase: moaB (HWQ15_15155); molybdopterin adenylyltransferase: mog (HWQ15_11780).
Step 5: Adenylated molybdopterin => Molybdoenzyme molybdenum cofactor. Adenylated molybdopterin + Molybdate <=> Molybdoenzyme molybdenum cofactor + AMP + H2O (R09735, EC 2.10.1.1). Catalysed by molybdopterin molybdotransferase: moeA (HWQ15_15430).

Reaction sequence 18:
Step 1: IMP => N6-(1,2-Dicarboxyethyl)-AMP. GTP + IMP + L-Aspartate <=> GDP + Orthophosphate + N6-(1,2-Dicarboxyethyl)-AMP (R01135, EC 6.3.4.4). Catalysed by adenylosuccinate synthase: HWQ15_10585.
Step 2: N6-(1,2-Dicarboxyethyl)-AMP => AMP. N6-(1,2-Dicarboxyethyl)-AMP <=> Fumarate + AMP (R01083, EC 4.3.2.2). Catalysed by adenylosuccinate lyase: purB (HWQ15_16910).
Step 3: AMP => ADP. ATP + AMP <=> 2 ADP (R00127, EC 2.7.4.3). Catalysed by adenylate kinase: adk (HWQ15_13730).
Step 4: ADP => ATP. ATP + NDP <=> ADP + Nucleoside triphosphate (R00331, EC 2.7.4.6). Catalysed by nucleoside-diphosphate kinase: ndk.

Reaction sequence 19:
Step 1: Octanoyl-[acp] => [Lipoyl-carrier protein E2]-N6-octanoyl-L-lysine. Octanoyl-[acp] + Lipoyl-carrier protein E2 <=> [Lipoyl-carrier protein E2]-N6-octanoyl-L-lysine + Acyl-carrier protein (R12427, EC 2.3.1.181). Catalysed by lipoyl(octanoyl) transferase: lipB (HWQ15_14530).
Step 2: [Lipoyl-carrier protein E2]-N6-octanoyl-L-lysine => Enzyme N6-(dihydrolipoyl)lysine. [Lipoyl-carrier protein E2]-N6-octanoyl-L-lysine + [Fe-S] cluster scaffold protein carrying a [4Fe-4S]2+ cluster + 2 S-Adenosyl-L-methionine + 2 Reduced [2Fe-2S] ferredoxin + 8 H+ <=> Enzyme N6-(dihydrolipoyl)lysine + [Fe-S] cluster scaffold protein + 2 Hydrogen sulfide + 4 Fe2+ + 2 L-Methionine + 2 5'-Deoxyadenosine + 2 Oxidized [2Fe-2S] ferredoxin (R12423, EC 2.8.1.8). Catalysed by lipoyl synthase: lipA (HWQ15_14520).
Step 3: From the substrate of step 1: Octanoyl-[acp] => [Glycine cleavage system H]-N6-octanoyl-L-lysine. Octanoyl-[acp] + Glycine cleavage system H <=> [Glycine cleavage system H]-N6-octanoyl-L-lysine + Acyl-carrier protein (R12428, EC 2.3.1.181). Catalysed by lipoyl(octanoyl) transferase: lipB.
Step 4: [Glycine cleavage system H]-N6-octanoyl-L-lysine => Dihydrolipoylprotein. [Glycine cleavage system H]-N6-octanoyl-L-lysine + [Fe-S] cluster scaffold protein carrying a [4Fe-4S]2+ cluster + 2 S-Adenosyl-L-methionine + 2 Reduced [2Fe-2S] ferredoxin + 8 H+ <=> Dihydrolipoylprotein + [Fe-S] cluster scaffold protein + 2 Hydrogen sulfide + 4 Fe2+ + 2 L-Methionine + 2 5'-Deoxyadenosine + 2 Oxidized [2Fe-2S] ferredoxin (R12424, EC 2.8.1.8). Catalysed by lipoyl synthase: lipA.

Reaction sequence 20:
Step 1: L-Glutamate => gamma-L-Glutamyl-L-cysteine. ATP + L-Glutamate + L-Cysteine <=> ADP + Orthophosphate + gamma-L-Glutamyl-L-cysteine (R00894, EC 6.3.2.2). Catalysed by glutamate---cysteine ligase: gshA (HWQ15_02895).
Step 2: gamma-L-Glutamyl-L-cysteine => Glutathione. ATP + gamma-L-Glutamyl-L-cysteine + Glycine <=> ADP + Orthophosphate + Glutathione (R00497, EC 6.3.2.3). Catalysed by glutathione synthase: gshB (HWQ15_04135).

Reaction sequence 21 (genes listed for only part of it):
Step 1: Tetrahydrofolate => 5,10-Methylenetetrahydrofolate. 5,10-Methylenetetrahydrofolate + Glycine + H2O <=> Tetrahydrofolate + L-Serine (R00945, EC 2.1.2.1). Catalysed by glycine hydroxymethyltransferase: HWQ15_02175.
Step 2: 5,10-Methylenetetrahydrofolate <=> 5,10-Methenyltetrahydrofolate. 5,10-Methylenetetrahydrofolate + NADP+ <=> 5,10-Methenyltetrahydrofolate + NADPH (R01220, EC 1.5.1.5). Catalysed by methylenetetrahydrofolate dehydrogenase (NADP+) / methenyltetrahydrofolate cyclohydrolase: folD (HWQ15_13885).
Step 3: 5,10-Methenyltetrahydrofolate <=> 10-Formyltetrahydrofolate. 5,10-Methenyltetrahydrofolate + H2O <=> 10-Formyltetrahydrofolate + H+ (R01655, EC 3.5.4.9). Catalysed by methylenetetrahydrofolate dehydrogenase (NADP+) / methenyltetrahydrofolate cyclohydrolase: folD.
Step 4: 10-Formyltetrahydrofolate => Tetrahydrofolate. Reaction R00943. No gene is listed for this step.

Further reactions:
* Cob(II)yrinate a,c diamide => Adenosyl cobyrinate a,c diamide. 2 ATP + 2 Cob(II)yrinate a,c diamide + [Reduced NADPH---hemoprotein reductase] <=> 2 Triphosphate + 2 Adenosyl cobyrinate a,c diamide + [Oxidized NADPH---hemoprotein reductase] (R12184, EC 2.5.1.17). Catalysed by cob(I)alamin adenosyltransferase: cobO (HWQ15_20895).
* Coproporphyrin III => Fe-coproporphyrin III. Fe-coproporphyrin III + 2 H+ <=> Coproporphyrin III + Fe2+ (R11329, EC 4.99.1.9). Catalysed by protoporphyrin/coproporphyrin ferrochelatase: hemH.
* D-Fructose 6-phosphate => D-Mannose 6-phosphate. D-Mannose 6-phosphate <=> D-Fructose 6-phosphate (R00772, EC 5.3.1.8). Catalysed by mannose-6-phosphate isomerase: manA (HWQ15_18400).
* D-Glucose 1-phosphate => UDP-glucose. UTP + D-Glucose 1-phosphate <=> Diphosphate + UDP-glucose (R00289, EC 2.7.7.9). Catalysed by UTP--glucose-1-phosphate uridylyltransferase: galF (HWQ15_00020), galU (HWQ15_21070).
* UDP-glucose => UDP-glucuronate. UDP-glucose + H2O + 2 NAD+ <=> UDP-glucuronate + 2 NADH + 2 H+ (R00286, EC 1.1.1.22). Catalysed by UDPglucose 6-dehydrogenase: ugd (HWQ15_23055).
* 8-Amino-7-(carboxyamino)nonanoate => Dethiobiotin. 8-Amino-7-(carboxyamino)nonanoate + ATP <=> Dethiobiotin + ADP + Orthophosphate (R12934, EC 6.3.3.3). Catalysed by dethiobiotin synthetase: bioD.
* Chorismate => 4-Amino-4-deoxychorismate. Chorismate + L-Glutamine <=> 4-Amino-4-deoxychorismate + L-Glutamate (R01716, EC 2.6.1.85). Catalysed by para-aminobenzoate synthetase component II: pabA (HWQ15_06165); para-aminobenzoate synthetase component I: pabB (HWQ15_21575).
* 4-Amino-4-deoxychorismate => 4-Aminobenzoate. 4-Amino-4-deoxychorismate <=> 4-Aminobenzoate + Pyruvate (R05553, EC 4.1.3.38). Catalysed by 4-amino-4-deoxychorismate lyase: pabC (HWQ15_16735).
* Phylloquinone => Phylloquinol. Phylloquinone + NADH + H+ <=> Phylloquinol + NAD+ (R03816, EC 1.6.5.2). Catalysed by NAD(P)H dehydrogenase (quinone): wrbA (HWQ15_16270); NAD(P)H dehydrogenase (quinone): HWQ15_10775.
* Heme => Heme O. Heme + H2O + trans,trans-Farnesyl diphosphate <=> Heme O + Diphosphate (R07411, EC 2.5.1.141). Catalysed by heme o synthase: cyoE (HWQ15_13450).
* GTP => 7,8-Dihydroneopterin 3'-triphosphate. GTP + H2O <=> 7,8-Dihydroneopterin 3'-triphosphate + Formate (R00424, EC 3.5.4.16). Catalysed by GTP cyclohydrolase IA: folE.
* 7,8-Dihydroneopterin 3'-triphosphate => 6-Pyruvoyltetrahydropterin. 7,8-Dihydroneopterin 3'-triphosphate <=> 6-Pyruvoyltetrahydropterin + Triphosphate (R04286, EC 4.2.3.12). Catalysed by 6-pyruvoyltetrahydropterin/6-carboxytetrahydropterin synthase: queD (HWQ15_03270).
* 4-Methyl-5-(2-phosphooxyethyl)thiazole + 4-Amino-5-hydroxymethyl-2-methylpyrimidine diphosphate => Thiamin monophosphate. 4-Amino-5-hydroxymethyl-2-methylpyrimidine diphosphate + 4-Methyl-5-(2-phosphooxyethyl)thiazole <=> Diphosphate + Thiamin monophosphate (R03223, EC 2.5.1.3). Catalysed by thiamine-phosphate pyrophosphorylase: thiE.
* Menaquinone => Menaquinol. Menaquinone + H+ + NADH <=> Menaquinol + NAD+ (R02964, EC 1.6.5.2). Catalysed by NAD(P)H dehydrogenase (quinone): wrbA; NAD(P)H dehydrogenase (quinone): HWQ15_10775.
* NAD+ => NADP+. ATP + NAD+ <=> ADP + NADP+ (R00104, EC 2.7.1.23). Catalysed by NAD+ kinase: nadK (HWQ15_02500).
* Dihydrofolate <=> Folate. Dihydrofolate + NAD+ <=> Folate + NADH + H+ (R02235, EC 1.5.1.3). Catalysed by dihydrofolate reductase: folA.
* Folate => Tetrahydrofolate. Tetrahydrofolate + 2 NAD+ <=> Folate + 2 NADH + 2 H+ (R00937, EC 1.5.1.3). Catalysed by dihydrofolate reductase: folA.
* Tetrahydrofolate <=> THF-L-glutamate. ATP + Tetrahydrofolate + L-Glutamate <=> ADP + Orthophosphate + THF-L-glutamate (R00942, EC 6.3.2.17). Catalysed by dihydrofolate synthase / folylpolyglutamate synthase: folC.
* Folate => Tetrahydrofolate. Tetrahydrofolate + 2 NADP+ <=> Folate + 2 NADPH + 2 H+ (R00940, EC 1.5.1.3). Catalysed by dihydrofolate reductase: folA.
* Dihydrofolate <=> Folate. Dihydrofolate + NADP+ <=> Folate + NADPH + H+ (R02236, EC 1.5.1.3). Catalysed by dihydrofolate reductase: folA.
* UDP-glucuronate <=> UDP-D-galacturonate (R01385, EC 5.1.3.6). Catalysed by UDP-glucuronate 4-epimerase: HWQ15_23050.
* 4-Amino-5-hydroxymethyl-2-methylpyrimidine => 4-Amino-2-methyl-5-(phosphooxymethyl)pyrimidine. ATP + 4-Amino-5-hydroxymethyl-2-methylpyrimidine <=> ADP + 4-Amino-2-methyl-5-(phosphooxymethyl)pyrimidine (R03471, EC 2.7.1.49). Catalysed by hydroxymethylpyrimidine/phosphomethylpyrimidine kinase: thiD.
* 5-(2-Hydroxyethyl)-4-methylthiazole => 4-Methyl-5-(2-phosphooxyethyl)thiazole. ATP + 5-(2-Hydroxyethyl)-4-methylthiazole <=> ADP + 4-Methyl-5-(2-phosphooxyethyl)thiazole (R04448, EC 2.7.1.50). Catalysed by hydroxyethylthiazole kinase: thiM (HWQ15_00240).
* Enzyme N6-(dihydrolipoyl)lysine <=> Enzyme N6-(lipoyl)lysine. Enzyme N6-(dihydrolipoyl)lysine + NAD+ <=> Enzyme N6-(lipoyl)lysine + NADH + H+ (R07618, EC 1.8.1.4). Catalysed by dihydrolipoyl dehydrogenase: lpdA (HWQ15_12220).
* Pyridoxal <=> Pyridoxal phosphate. ATP + Pyridoxal <=> ADP + Pyridoxal phosphate (R00174, EC 2.7.1.35). Catalysed by pyridoxine kinase: pdxK (HWQ15_01390), pdxY (HWQ15_17910).
* L-Methionine => S-Adenosyl-L-methionine. Orthophosphate + Diphosphate + S-Adenosyl-L-methionine <=> ATP + L-Methionine + H2O (R00177, EC 2.5.1.6). Catalysed by S-adenosylmethionine synthetase: metK (HWQ15_04110).
* Nicotinamide => Nicotinate. Nicotinamide + H2O <=> Nicotinate + Ammonia (R01268, EC 3.5.1.19). Catalysed by nicotinamidase/pyrazinamidase: pncA (HWQ15_17065).
* Nicotinate => Nicotinate D-ribonucleotide. Nicotinate D-ribonucleotide + Diphosphate + ADP + Orthophosphate <=> Nicotinate + 5-Phospho-alpha-D-ribose 1-diphosphate + ATP + H2O + H+ (R01724, EC 6.3.4.21). Catalysed by nicotinate phosphoribosyltransferase: pncB (HWQ15_16040).
* Cob(I)alamin => Cobamide coenzyme. ATP + Cob(I)alamin <=> Triphosphate + Cobamide coenzyme (R01492, EC 2.5.1.17). Catalysed by cob(I)alamin adenosyltransferase: cobO.
* Pyridoxine <=> Pyridoxine phosphate. ATP + Pyridoxine <=> ADP + Pyridoxine phosphate (R01909, EC 2.7.1.35). Catalysed by pyridoxine kinase: pdxK, pdxY.
* L-Cysteine => [Enzyme]-S-sulfanylcysteine. [Enzyme]-cysteine + L-Cysteine <=> [Enzyme]-S-sulfanylcysteine + L-Alanine (R07460, EC 2.8.1.7). Catalysed by cysteine desulfurase: iscS (HWQ15_02130).
* Octanoic acid => [Lipoyl-carrier protein E2]-N6-octanoyl-L-lysine. ATP + Octanoic acid + Lipoyl-carrier protein E2 <=> [Lipoyl-carrier protein E2]-N6-octanoyl-L-lysine + AMP + Diphosphate (R12429, EC 6.3.1.20). Catalysed by lipoate---protein ligase: lplA (HWQ15_11655).
* 7,8-Dihydrobiopterin => Tetrahydrobiopterin. Tetrahydrobiopterin + NADP+ <=> 7,8-Dihydrobiopterin + NADPH + H+ (R11765, EC 1.5.1.3). Catalysed by dihydrofolate reductase: folA.
* THF-polyglutamate <=> THF-polyglutamate. ATP + THF-polyglutamate(n) + L-Glutamate <=> ADP + Orthophosphate + THF-polyglutamate(n+1) (R04241, EC 6.3.2.17). Catalysed by dihydrofolate synthase / folylpolyglutamate synthase: folC.

Other genes on the map:
* HWQ15_05160: SCP2 domain-containing protein [K24843]

This pathway is Biosynthesis of cofactors - Enterobacter sp. DSM 30060.
KEGG pathway ens01240

Modules complete in this genome:
* Riboflavin biosynthesis, plants and bacteria, GTP => riboflavin/FMN/FAD (M00125)
* Tetrahydrofolate biosynthesis, GTP => THF (M00126)
* Thiamine biosynthesis, prokaryotes, AIR (+ DXP/tyrosine) => TMP/TPP (M00127)
* Adenine ribonucleotide biosynthesis, IMP => ADP,ATP (M00049)
* De novo pyrimidine biosynthesis, glutamine (+ PRPP) => UMP (M00051)
* Pyrimidine ribonucleotide biosynthesis, UMP => UDP/UTP,CDP/CTP (M00052)
* NAD biosynthesis, aspartate => quinolinate => NAD (M00115)
* Menaquinone biosynthesis, chorismate (+ polyprenyl-PP) => menaquinol (M00116)
* Ubiquinone biosynthesis, prokaryotes, chorismate (+ polyprenyl-PP) => ubiquinol (M00117)
* Glutathione biosynthesis, glutamate => glutathione (M00118)
* Pantothenate biosynthesis, valine/L-aspartate => pantothenate (M00119)
* Coenzyme A biosynthesis, pantothenate => CoA (M00120)
* Heme biosynthesis, plants and bacteria, glutamate => heme (M00121)
* Biotin biosynthesis, pimeloyl-ACP/CoA => biotin (M00123)
* Pyridoxal phosphate biosynthesis, erythrose-4P => pyridoxal-P (M00124)
* Pimeloyl-ACP biosynthesis, BioC-BioH pathway, malonyl-ACP => pimeloyl-ACP (M00572)
* Siroheme biosynthesis, glutamyl-tRNA => siroheme (M00846)
* Lipoic acid biosynthesis, plants and bacteria, octanoyl-ACP => dihydrolipoyl-E2/H (M00881)
* Molybdenum cofactor biosynthesis, GTP => molybdenum cofactor (M00880)
* Ubiquinone biosynthesis, O2-independent, prokaryotes, chorismate (+ polyprenyl-PP) => ubiquinol (M00989)
